Glyoxylate and dicarboxylate metabolism in Yarrowia lipolytica CLIB122
Subsystem of BOFsensitivity_Yl (jdtibochab/sensitivityAnalysis), a genome-scale metabolic model of Yarrowia lipolytica CLIB122. It holds 12 reactions and 17 genes.

- 2 Hydrogen peroxide -> 2 H2O + O2 in the cytosol. catalase, encoded by YALI0E34265g or YALI0E34749g or YALI0F30987g.
- 2 Hydrogen peroxide -> O2 + 2 H2O in the peroxisome. catalase, encoded by YALI0E34265g or YALI0E34749g or YALI0F30987g.
- H2O + Cis-Aconitate <-> Isocitrate in the mitochondrion. cis-aconitate(3-) to isocitrate, encoded by YALI0D09361g or YALI0E14949g.
- NAD+ + 5,6,7,8-Tetrahydrofolate + Glycine -> NADH + CO2 + 5,10-Methylenetetrahydrofolate + Ammonia in the mitochondrion. glycine cleavage system, encoded by YALI0E00242g and YALI0F02849g and YALI0D20768g and YALI0A09856g.
- Isocitrate -> Glyoxylate + Succinate in the cytosol. isocitrate lyase, encoded by YALI0C16885g or YALI0F31999g.
- H2O + Acetyl-CoA + Glyoxylate -> H+ + CoA + L-Malate in the cytosol. malate synthase, encoded by YALI0D19140g or YALI0E15708g.
- NAD+ + L-Malate <-> H+ + NADH + Oxaloacetate in the cytosol. malate dehydrogenase, cytoplasmic, encoded by YALI0E14190g.
- NAD+ + L-Malate <-> H+ + NADH + Oxaloacetate in the mitochondrion. malate dehydrogenase, encoded by YALI0D16753g or YALI0E14190g.
- H2O + Acetyl-CoA + Oxaloacetate -> H+ + CoA + Citrate in the mitochondrion. citrate synthase, encoded by YALI0E00638g or YALI0E02684g.
- Acetyl-CoA + H2O + Glyoxylate -> H+ + CoA + L-Malate in the peroxisome. malate synthase, encoded by YALI0D19140g or YALI0E15708g.
- NAD+ + L-Malate <-> H+ + NADH + Oxaloacetate in the peroxisome. malate dehydrogenase, peroxisomal, encoded by YALI0D16753g or YALI0E14190g.
- Acetyl-CoA + Oxaloacetate + H2O -> H+ + CoA + Citrate in the peroxisome. citrate synthase, peroxisomal, encoded by YALI0E00638g or YALI0E02684g.

Genes: YALI0E34265g, YALI0E34749g, YALI0F30987g, YALI0D09361g, YALI0E14949g, YALI0E00638g, YALI0E02684g, YALI0E00242g, YALI0F02849g, YALI0D20768g, YALI0A09856g, YALI0C16885g, YALI0F31999g, YALI0D16753g, YALI0E14190g, YALI0D19140g, YALI0E15708g